Clostridium_innocuum_HFG2 (aitorres2/Analysis-of-Metabolic-Interactions-in-a-Synthetic-Consortium-Including-Butyrogenic-Gut-Microbes): cyanide detoxification I
Organism: [Clostridium] innocuum
3 reactions and 1 gene.

reaction | equation | compartment | EC | gene rule | PMID
rxn02041_c0: Cysteine hydrogen-sulfide-lyase (adding HCN) | HCN + Cysteine ⇌ H+ + H2S + L-3-Cyanoalanine | cytosol | 4.4.1.9 | contig_7_177776_176856 | -
rxn02516_c0: L-cysteine hydrogen-sulfide-lyase (adding HCN) | L-Cysteine + HCN → H+ + H2S + L-3-Cyanoalanine | cytosol | 4.4.1.9 | contig_7_177776_176856 | -
rxn15370_c0: Cysteine hydrogen-sulfide-lyase (adding HCN) | HCN + D-Cysteine → H+ + H2S + L-3-Cyanoalanine | cytosol | 4.4.1.9 | contig_7_177776_176856 | -